Thiamine metabolism in Pseudoxanthomonas spadix BD-a59
Subsystem of KBase model GCF_000233915.3, a genome-scale metabolic model of Pseudoxanthomonas spadix BD-a59. It holds 4 reactions and 3 genes.
The model file names no subsystems; reactions are grouped by the subsystem or pathway that their identifiers have in BiGG, VMH, KEGG or MetaCyc, so a group may be only a fragment of its pathway.

1. 1-Deoxy-D-xylulose-5-phosphate pyruvate-lyase (carboxylating), EC 2.2.1.7
   Pyruvate + H+ + Glyceraldehyde3-phosphate => CO2 + 1-deoxy-D-xylulose5-phosphate  (cytosol)
   Genes: DSC_RS05180
   KEGG R05636

2. ATP:4-amino-2-methyl-5-phosphomethylpyrimidine phosphotransferase, EC 2.7.4.7
   ATP + H+ + 4-Amino-5-phosphomethyl-2-methylpyrimidine => ADP + 4-Amino-2-methyl-5-diphosphomethylpyrimidine  (cytosol)
   KEGG R04509

3. 2-methyl-4-amino-5-hydroxymethylpyrimidine-diphosphate:4-methyl-5-(2-phosphoethyl)-thiazole 2-methyl-4-aminopyridine-5-methenyltransferase, EC 2.5.1.3
   4-Methyl-5--2-phosphoethyl-thiazole + 4-Amino-2-methyl-5-diphosphomethylpyrimidine <=> PPi + Thiamine phosphate  (cytosol)
   Genes: DSC_RS02395
   KEGG R03223

4. ATP:thiamin-phosphate phosphotransferase, EC 2.7.4.16
   ATP + H+ + Thiamine phosphate <=> ADP + TPP  (cytosol)
   Genes: DSC_RS01750
   KEGG R00617

Genes: DSC_RS02395, DSC_RS05180, DSC_RS01750